One subsystem of cleanWorkspace (franciscozorrilla/Chalmers-iGEM2018), a genome-scale metabolic model of an organism or community that the file does not name: 24 reactions.

1. HMR_3822, EC 1.2.1.88
   1-pyrroline-5-carboxylate + 2 H2O + NAD+ -> glutamate + H+ + NADH  (system)

2. HMR_3802, EC 1.4.1.3
   glutamate + H2O + NAD+ <-> AKG + H+ + NADH + ammonium  (system)

3. HMR_3804, EC 1.4.1.3
   AKG + H+ + NADPH + ammonium <-> glutamate + H2O + NADP+  (system)

4. HMR_3827, EC 2.6.1.1
   AKG + aspartate <-> glutamate + OAA  (system)

5. HMR_3890, EC 6.3.1.2
   ATP + glutamate + ammonium -> ADP + glutamine + phosphate  (system)

6. HMR_3892, EC 3.5.1.2, 3.5.1.38
   glutamine + H2O -> glutamate + ammonium  (system)

7. HMR_3899, EC 2.6.1.2
   AKG + alanine <-> glutamate + pyruvate  (system)

8. HMR_4693, EC 2.6.1.19
   4-aminobutyrate + AKG <-> glutamate + succinate semialdehyde  (system)

9. HMR_4285, EC 1.2.1.24
   H2O + NAD+ + succinate semialdehyde -> H+ + NADH + succinate  (system)

10. HMR_4196, EC 2.6.1.15, 2.6.1.64
   glutamine + pyruvate -> 2-oxoglutaramate + alanine  (system)

11. HMR_4114, EC 3.5.1.3
   2-oxoglutaramate + H2O -> AKG + ammonium  (system)

12. HMR_3865, EC 2.6.1.1, 2.6.1.7
   3-sulfinoalanine + AKG -> 3-sulfinylpyruvic acid + glutamate  (system)

13. HMR_6780, EC 2.6.1.1, 2.6.1.5, 2.6.1.57
   AKG + tyrosine -> 4-hydroxyphenylpyruvate + glutamate  (system)

14. HMR_7642
   D-alanine <-> alanine  (system)

15. HMR_3903, EC 6.3.5.4
   aspartate + ATP + glutamine + H2O -> AMP + asparagine + glutamate + PPi  (system)

16. HMR_3862, EC 3.4.19.5, 3.5.1.1, 3.5.1.38
   asparagine + H2O -> aspartate + ammonium  (system)

17. HMR_3811, EC 6.3.4.5
   aspartate + ATP + citrulline -> AMP + argininosuccinate + PPi  (system)

18. HMR_3813, EC 4.3.2.1
   arginine + fumarate <-> argininosuccinate  (system)

19. HMR_3831, EC 4.3.1.1
   aspartate -> fumarate + ammonium  (system)

20. HMR_8626
   acetyl-CoA + aspartate -> CoA + N-acetyl-L-aspartate  (system)

21. HMR_8628, EC 3.5.1.15
   H2O + N-acetyl-L-aspartate -> acetate + aspartate  (system)

22. HMR_3873, EC 6.3.4.16
   2 ATP + CO2 + H2O + ammonium -> 2 ADP + carbamoyl-phosphate + phosphate  (system)

23. HMR_8654, EC 6.3.4.16
   2 ATP + H+ + HCO3- + ammonium -> 2 ADP + carbamoyl-phosphate + phosphate  (system)

24. HMR_7641, EC 1.4.3.1
   D-aspartate + H2O + oxygen -> H2O2 + ammonium + OAA  (system)

Subsystem: Alanine, aspartate and glutamate metabolism